One subsystem of ecModel_batch (SysBioChalmers/EnzymeConstrained_humanModels), a genome-scale metabolic model of Homo sapiens: 21240 reactions and 2308 genes (part 7 of 103).
The model file names no subsystems; reactions are grouped by the subsystem or pathway that their identifiers have in BiGG, VMH, KEGG or MetaCyc, so a group may be only a fragment of its pathway.

reaction | equation | compartment | EC | gene rule | PMID
(No2) | 1.85185e-05 prot_P40939 [extracellular] + pmet_HMR_3166 [mitochondria] => acetoacetyl-CoA [mitochondria] + H+ [mitochondria] + NADH [mitochondria] | several | - | HADHA | -
(No3) | pmet_HMR_3166 [mitochondria] + 1.52877e-07 prot_Q16836 [extracellular] => acetoacetyl-CoA [mitochondria] + H+ [mitochondria] + NADH [mitochondria] | several | - | HADH | -
(No1) | 5.14403e-05 prot_P27338 [extracellular] + pmet_HMR_8092 [cytosol] => 4,8-dihydroxyquinoline [cytosol] + H2O2 [cytosol] + NH3 [cytosol] | several | - | MAOB | -
(No2) | 5.14403e-05 prot_P21397 [extracellular] + pmet_HMR_8092 [cytosol] => 4,8-dihydroxyquinoline [cytosol] + H2O2 [cytosol] + NH3 [cytosol] | several | - | MAOA | -
(No1) | 2.45821e-05 prot_P05091 [extracellular] + pmet_HMR_8563 [mitochondria] => H+ [mitochondria] + indoleacetate [mitochondria] + NADH [mitochondria] | several | - | ALDH2 | -
(No2) | 2.45821e-05 prot_P30837 [extracellular] + pmet_HMR_8563 [mitochondria] => H+ [mitochondria] + indoleacetate [mitochondria] + NADH [mitochondria] | several | - | ALDH1B1 | -
(No3) | 2.45821e-05 prot_P49419 [extracellular] + pmet_HMR_8563 [mitochondria] => H+ [mitochondria] + indoleacetate [mitochondria] + NADH [mitochondria] | several | - | ALDH7A1 | -
(No1) | 6.31313e-07 prot_Q8N5Z0 [extracellular] + pmet_HMR_8564 [cytosol] => 4-(2-aminophenyl)-2,4-dioxobutanoate [cytosol] + glutamate [cytosol] | several | - | AADAT | -
(No2) | 6.31313e-07 prot_Q6YP21 [extracellular] + pmet_HMR_8564 [cytosol] => 4-(2-aminophenyl)-2,4-dioxobutanoate [cytosol] + glutamate [cytosol] | several | - | KYAT3 | -
(No3) | 6.31313e-07 prot_Q16773 [extracellular] + pmet_HMR_8564 [cytosol] => 4-(2-aminophenyl)-2,4-dioxobutanoate [cytosol] + glutamate [cytosol] | several | - | KYAT1 | -
(No1) | pmet_HMR_8566 [cytosol] + 2.17865e-05 prot_Q16678 [extracellular] => 6-hydroxymelatonin [cytosol] + H2O [cytosol] + NADP+ [cytosol] | several | - | CYP1B1 | -
(No2) | pmet_HMR_8566 [cytosol] + 2.17865e-05 prot_P04798 [extracellular] => 6-hydroxymelatonin [cytosol] + H2O [cytosol] + NADP+ [cytosol] | several | - | CYP1A1 | -
(No3) | pmet_HMR_8566 [cytosol] + 2.17865e-05 prot_P05177 [extracellular] => 6-hydroxymelatonin [cytosol] + H2O [cytosol] + NADP+ [cytosol] | several | - | CYP1A2 | -
(No1) | 6.94444e-05 prot_P19801 [extracellular] + pmet_HMR_4682 [cytosol] => H2O2 [cytosol] + NH3 [cytosol] + phenylacetaldehyde [cytosol] | several | - | AOC1 | -
(No2) | 0.000187561 prot_P27338 [extracellular] + pmet_HMR_4682 [cytosol] => H2O2 [cytosol] + NH3 [cytosol] + phenylacetaldehyde [cytosol] | several | - | MAOB | -
(No3) | 0.000248016 prot_Q16853 [extracellular] + pmet_HMR_4682 [cytosol] => H2O2 [cytosol] + NH3 [cytosol] + phenylacetaldehyde [cytosol] | several | - | AOC3 | -
(No4) | 0.000248016 prot_O75106 [extracellular] + pmet_HMR_4682 [cytosol] => H2O2 [cytosol] + NH3 [cytosol] + phenylacetaldehyde [cytosol] | several | - | AOC2 | -
(No5) | 0.000187561 prot_P21397 [extracellular] + pmet_HMR_4682 [cytosol] => H2O2 [cytosol] + NH3 [cytosol] + phenylacetaldehyde [cytosol] | several | - | MAOA | -
(No1) | 6.13196e-06 prot_P43353 [extracellular] + pmet_HMR_4683 [cytosol] => H+ [cytosol] + NADH [cytosol] + phenylacetate [cytosol] | several | - | ALDH3B1 | -
(No2) | 6.13196e-06 prot_P30838 [extracellular] + pmet_HMR_4683 [cytosol] => H+ [cytosol] + NADH [cytosol] + phenylacetate [cytosol] | several | - | ALDH3A1 | -
(No3) | 6.13196e-06 prot_P48448 [extracellular] + pmet_HMR_4683 [cytosol] => H+ [cytosol] + NADH [cytosol] + phenylacetate [cytosol] | several | - | ALDH3B2 | -
(No4) | 6.13196e-06 prot_P47895 [extracellular] + pmet_HMR_4683 [cytosol] => H+ [cytosol] + NADH [cytosol] + phenylacetate [cytosol] | several | - | ALDH1A3 | -
(No1) | 6.13196e-06 prot_P43353 [extracellular] + pmet_HMR_4685 [mitochondria] => H+ [mitochondria] + NADH [mitochondria] + phenylacetate [mitochondria] | several | - | ALDH3B1 | -
(No2) | 6.13196e-06 prot_P30838 [extracellular] + pmet_HMR_4685 [mitochondria] => H+ [mitochondria] + NADH [mitochondria] + phenylacetate [mitochondria] | several | - | ALDH3A1 | -
(No3) | 6.13196e-06 prot_P48448 [extracellular] + pmet_HMR_4685 [mitochondria] => H+ [mitochondria] + NADH [mitochondria] + phenylacetate [mitochondria] | several | - | ALDH3B2 | -
(No4) | 6.13196e-06 prot_P47895 [extracellular] + pmet_HMR_4685 [mitochondria] => H+ [mitochondria] + NADH [mitochondria] + phenylacetate [mitochondria] | several | - | ALDH1A3 | -
(No1) | 5.24109e-06 prot_P43353 [extracellular] + pmet_HMR_4686 [cytosol] => H2O [cytosol] + NADP+ [cytosol] + phenylacetaldehyde [cytosol] | several | - | ALDH3B1 | -
(No2) | 5.24109e-06 prot_P30838 [extracellular] + pmet_HMR_4686 [cytosol] => H2O [cytosol] + NADP+ [cytosol] + phenylacetaldehyde [cytosol] | several | - | ALDH3A1 | -
(No3) | 5.24109e-06 prot_P48448 [extracellular] + pmet_HMR_4686 [cytosol] => H2O [cytosol] + NADP+ [cytosol] + phenylacetaldehyde [cytosol] | several | - | ALDH3B2 | -
(No4) | 5.24109e-06 prot_P47895 [extracellular] + pmet_HMR_4686 [cytosol] => H2O [cytosol] + NADP+ [cytosol] + phenylacetaldehyde [cytosol] | several | - | ALDH1A3 | -
(No1) | 5.24109e-06 prot_P43353 [extracellular] + pmet_HMR_4687 [mitochondria] => H2O [mitochondria] + NADP+ [mitochondria] + phenylacetaldehyde [mitochondria] | several | - | ALDH3B1 | -
(No2) | 5.24109e-06 prot_P30838 [extracellular] + pmet_HMR_4687 [mitochondria] => H2O [mitochondria] + NADP+ [mitochondria] + phenylacetaldehyde [mitochondria] | several | - | ALDH3A1 | -
(No3) | 5.24109e-06 prot_P48448 [extracellular] + pmet_HMR_4687 [mitochondria] => H2O [mitochondria] + NADP+ [mitochondria] + phenylacetaldehyde [mitochondria] | several | - | ALDH3B2 | -
(No4) | 5.24109e-06 prot_P47895 [extracellular] + pmet_HMR_4687 [mitochondria] => H2O [mitochondria] + NADP+ [mitochondria] + phenylacetaldehyde [mitochondria] | several | - | ALDH1A3 | -
(No1) | pmet_HMR_7689 [cytosol] + 0.00154321 prot_P50225 [extracellular] => dopamine-3-O-sulfate [cytosol] + PAP [cytosol] | several | - | SULT1A1 | -
(No2) | pmet_HMR_7689 [cytosol] + 0.00154321 prot_P50226 [extracellular] => dopamine-3-O-sulfate [cytosol] + PAP [cytosol] | several | - | SULT1A2 | -
(No3) | pmet_HMR_7689 [cytosol] + 0.00154321 prot_P0DMM9 [extracellular] => dopamine-3-O-sulfate [cytosol] + PAP [cytosol] | several | - | SULT1A3 | -
(No1) | pmet_HMR_7701 [cytosol] + 9.92063e-05 prot_Q9NRD9 [extracellular] => H2O2 [cytosol] + NADP+ [cytosol] | several | - | DUOX1 | -
(No2) | pmet_HMR_7701 [cytosol] + 9.92063e-05 prot_Q9NRD8 [extracellular] => H2O2 [cytosol] + NADP+ [cytosol] | several | - | DUOX2 | -
(No1) | 6.94444e-05 prot_P19801 [extracellular] + pmet_HMR_8529 [cytosol] => formaldehyde [cytosol] + H2O2 [cytosol] + NH3 [cytosol] | several | - | AOC1 | -
(No2) | 4.96032e-05 prot_Q16853 [extracellular] + pmet_HMR_8529 [cytosol] => formaldehyde [cytosol] + H2O2 [cytosol] + NH3 [cytosol] | several | - | AOC3 | -
(No3) | 4.96032e-05 prot_O75106 [extracellular] + pmet_HMR_8529 [cytosol] => formaldehyde [cytosol] + H2O2 [cytosol] + NH3 [cytosol] | several | - | AOC2 | -
(No1) | 0.00649773 prot_Q8IWW8 [extracellular] + pmet_HMR_8530 [cytosol] => formylglutathione [cytosol] + H+ [cytosol] + NADH [cytosol] | several | - | ADHFE1 | -
(No2) | 0.000387417 prot_P28332 [extracellular] + pmet_HMR_8530 [cytosol] => formylglutathione [cytosol] + H+ [cytosol] + NADH [cytosol] | several | - | ADH6 | -
(No3) | 0.000387417 prot_P07327 [extracellular] + pmet_HMR_8530 [cytosol] => formylglutathione [cytosol] + H+ [cytosol] + NADH [cytosol] | several | - | ADH1A | -
(No4) | 0.000387417 prot_P40394 [extracellular] + pmet_HMR_8530 [cytosol] => formylglutathione [cytosol] + H+ [cytosol] + NADH [cytosol] | several | - | ADH7 | -
(No5) | 0.000387417 prot_P00325 [extracellular] + pmet_HMR_8530 [cytosol] => formylglutathione [cytosol] + H+ [cytosol] + NADH [cytosol] | several | - | ADH1B | -
(No6) | 1.52877e-07 prot_P11766 [extracellular] + pmet_HMR_8530 [cytosol] => formylglutathione [cytosol] + H+ [cytosol] + NADH [cytosol] | several | - | ADH5 | -
(No7) | 0.000387417 prot_P00326 [extracellular] + pmet_HMR_8530 [cytosol] => formylglutathione [cytosol] + H+ [cytosol] + NADH [cytosol] | several | - | ADH1C | -
(No1) | 0.00224014 prot_P50225 [extracellular] + pmet_HMR_8534 [cytosol] => 3,5,3-triiodothyronine-4-sulfate [cytosol] + PAP [cytosol] | several | - | SULT1A1 | -
(No2) | 0.00224014 prot_P50226 [extracellular] + pmet_HMR_8534 [cytosol] => 3,5,3-triiodothyronine-4-sulfate [cytosol] + PAP [cytosol] | several | - | SULT1A2 | -
(No3) | 0.00224014 prot_P0DMM9 [extracellular] + pmet_HMR_8534 [cytosol] => 3,5,3-triiodothyronine-4-sulfate [cytosol] + PAP [cytosol] | several | - | SULT1A3 | -
(No1) | 0.00224014 prot_P50225 [extracellular] + pmet_HMR_8535 [cytosol] => PAP [cytosol] + tyramine-O-sulfate [cytosol] | several | - | SULT1A1 | -
(No2) | 0.00224014 prot_P50226 [extracellular] + pmet_HMR_8535 [cytosol] => PAP [cytosol] + tyramine-O-sulfate [cytosol] | several | - | SULT1A2 | -
(No3) | 0.00224014 prot_P0DMM9 [extracellular] + pmet_HMR_8535 [cytosol] => PAP [cytosol] + tyramine-O-sulfate [cytosol] | several | - | SULT1A3 | -
(No1) | pmet_HMR_3206 [mitochondria] + 1.87688e-05 prot_P55084 [extracellular] => acetyl-CoA [mitochondria] + propanoyl-CoA [mitochondria] | several | - | HADHB | -
(No2) | pmet_HMR_3206 [mitochondria] + 1.87688e-05 prot_P42765 [extracellular] => acetyl-CoA [mitochondria] + propanoyl-CoA [mitochondria] | several | - | ACAA2 | -
(No1) | pmet_HMR_3208 [mitochondria] + 0.000138889 prot_P05166 [extracellular] => ADP [mitochondria] + methylmalonyl-CoA [mitochondria] + Pi [mitochondria] | several | - | PCCB | -
(No2) | pmet_HMR_3208 [mitochondria] + 0.000138889 prot_P05165 [extracellular] => ADP [mitochondria] + methylmalonyl-CoA [mitochondria] + Pi [mitochondria] | several | - | PCCA | -
(No1) | 1.52877e-07 prot_Q99714 [extracellular] + pmet_HMR_3757 [mitochondria] => 2-methyl-3-oxopropanoate [mitochondria] + H+ [mitochondria] + NADH [mitochondria] | several | - | HSD17B10 | -
(No2) | pmet_HMR_3757 [mitochondria] + 1.83959e-05 prot_P31937 [extracellular] => 2-methyl-3-oxopropanoate [mitochondria] + H+ [mitochondria] + NADH [mitochondria] | several | - | HIBADH | -
(No3) | 1.52877e-07 prot_Q16836 [extracellular] + pmet_HMR_3757 [mitochondria] => 2-methyl-3-oxopropanoate [mitochondria] + H+ [mitochondria] + NADH [mitochondria] | several | - | HADH | -
(No1) | 7.93651e-05 prot_P51648 [extracellular] + pmet_HMR_4797 [cytosol] => H+ [cytosol] + methylmalonate [cytosol] + NADH [cytosol] | several | - | ALDH3A2 | -
(No2) | 7.93651e-05 prot_P05091 [extracellular] + pmet_HMR_4797 [cytosol] => H+ [cytosol] + methylmalonate [cytosol] + NADH [cytosol] | several | - | ALDH2 | -
(No3) | 7.93651e-05 prot_P30837 [extracellular] + pmet_HMR_4797 [cytosol] => H+ [cytosol] + methylmalonate [cytosol] + NADH [cytosol] | several | - | ALDH1B1 | -
(No4) | 7.93651e-05 prot_P49189 [extracellular] + pmet_HMR_4797 [cytosol] => H+ [cytosol] + methylmalonate [cytosol] + NADH [cytosol] | several | - | ALDH9A1 | -
(No5) | 7.93651e-05 prot_P49419 [extracellular] + pmet_HMR_4797 [cytosol] => H+ [cytosol] + methylmalonate [cytosol] + NADH [cytosol] | several | - | ALDH7A1 | -
(No1) | pmet_HMR_6419 [mitochondria] + 2.95508e-05 prot_P21953 [extracellular] => CO2 [mitochondria] + S-(2-methylbutanoyl)-dihydrolipoamide [mitochondria] | several | - | BCKDHB | -
(No2) | pmet_HMR_6419 [mitochondria] + 2.95508e-05 prot_P12694 [extracellular] => CO2 [mitochondria] + S-(2-methylbutanoyl)-dihydrolipoamide [mitochondria] | several | - | BCKDHA | -
(No1) | 2.95508e-05 prot_P21953 [extracellular] + pmet_HMR_6421 [mitochondria] => CO2 [mitochondria] + S-(3-methylbutanoyl)-dihydrolipoamide [mitochondria] | several | - | BCKDHB | -
(No2) | 2.95508e-05 prot_P12694 [extracellular] + pmet_HMR_6421 [mitochondria] => CO2 [mitochondria] + S-(3-methylbutanoyl)-dihydrolipoamide [mitochondria] | several | - | BCKDHA | -
(No1) | pmet_HMR_6924 [cytosol] + 6.61376e-11 prot_Q9BYJ1 [extracellular] => beta-hydroxy-beta-methylbutyrate [cytosol] + CO2 [cytosol] | several | - | ALOXE3 | -
(No2) | pmet_HMR_6924 [cytosol] + 2.12044e-05 prot_O75342 [extracellular] => beta-hydroxy-beta-methylbutyrate [cytosol] + CO2 [cytosol] | several | - | ALOX12B | -
(No3) | pmet_HMR_6924 [cytosol] + 2.12044e-05 prot_Q6ZQW0 [extracellular] => beta-hydroxy-beta-methylbutyrate [cytosol] + CO2 [cytosol] | several | - | IDO2 | -
(No1) | pmet_HMR_4214 [cytosol] + 9.57854e-05 prot_P14902 [extracellular] => L-formylkynurenine [cytosol] | several | - | IDO1 | -
(No2) | pmet_HMR_4214 [cytosol] + 7.84683e-06 prot_P48775 [extracellular] => L-formylkynurenine [cytosol] | several | - | TDO2 | -
(No3) | 2.12044e-05 prot_Q6ZQW0 [extracellular] + pmet_HMR_4214 [cytosol] => L-formylkynurenine [cytosol] | several | - | IDO2 | -
(No1) | 6.31313e-07 prot_Q8N5Z0 [extracellular] + pmet_HMR_4222 [cytosol] => AKG [cytosol] + kynurenine [cytosol] | several | - | AADAT | -
(No2) | 2.24739e-07 prot_Q6YP21 [extracellular] + pmet_HMR_4222 [cytosol] => AKG [cytosol] + kynurenine [cytosol] | several | - | KYAT3 | -
(No3) | 6.31313e-07 prot_Q16773 [extracellular] + pmet_HMR_4222 [cytosol] => AKG [cytosol] + kynurenine [cytosol] | several | - | KYAT1 | -
(No1) | 6.31313e-07 prot_Q8N5Z0 [extracellular] + pmet_HMR_4244 [cytosol] => 4-(2-amino-3-hydroxyphenyl)-2,4-dioxobutanoate [cytosol] + glutamate [cytosol] | several | - | AADAT | -
(No2) | 2.24739e-07 prot_Q6YP21 [extracellular] + pmet_HMR_4244 [cytosol] => 4-(2-amino-3-hydroxyphenyl)-2,4-dioxobutanoate [cytosol] + glutamate [cytosol] | several | - | KYAT3 | -
(No3) | 6.31313e-07 prot_Q16773 [extracellular] + pmet_HMR_4244 [cytosol] => 4-(2-amino-3-hydroxyphenyl)-2,4-dioxobutanoate [cytosol] + glutamate [cytosol] | several | - | KYAT1 | -
(No1) | 6.31313e-07 prot_Q8N5Z0 [extracellular] + pmet_HMR_4246 [cytosol] => glutamate [cytosol] + H2O [cytosol] + xanthurenate [cytosol] | several | - | AADAT | -
(No2) | 2.24739e-07 prot_Q6YP21 [extracellular] + pmet_HMR_4246 [cytosol] => glutamate [cytosol] + H2O [cytosol] + xanthurenate [cytosol] | several | - | KYAT3 | -
(No3) | 6.31313e-07 prot_Q16773 [extracellular] + pmet_HMR_4246 [cytosol] => glutamate [cytosol] + H2O [cytosol] + xanthurenate [cytosol] | several | - | KYAT1 | -
(No1) | 6.94444e-05 prot_P19801 [extracellular] + pmet_HMR_6713 [cytosol] => H2O2 [cytosol] + indole-3-acetaldehyde [cytosol] + NH3 [cytosol] | several | - | AOC1 | -
(No2) | 7.93651e-05 prot_P27338 [extracellular] + pmet_HMR_6713 [cytosol] => H2O2 [cytosol] + indole-3-acetaldehyde [cytosol] + NH3 [cytosol] | several | - | MAOB | -
(No3) | 7.93651e-05 prot_P21397 [extracellular] + pmet_HMR_6713 [cytosol] => H2O2 [cytosol] + indole-3-acetaldehyde [cytosol] + NH3 [cytosol] | several | - | MAOA | -
(No1) | 2.45821e-05 prot_P51648 [extracellular] + pmet_HMR_6714 [cytosol] => H+ [cytosol] + indoleacetate [cytosol] + NADH [cytosol] | several | - | ALDH3A2 | -
(No2) | 2.45821e-05 prot_P05091 [extracellular] + pmet_HMR_6714 [cytosol] => H+ [cytosol] + indoleacetate [cytosol] + NADH [cytosol] | several | - | ALDH2 | -
(No3) | 2.45821e-05 prot_P30837 [extracellular] + pmet_HMR_6714 [cytosol] => H+ [cytosol] + indoleacetate [cytosol] + NADH [cytosol] | several | - | ALDH1B1 | -
(No4) | 2.45821e-05 prot_P49189 [extracellular] + pmet_HMR_6714 [cytosol] => H+ [cytosol] + indoleacetate [cytosol] + NADH [cytosol] | several | - | ALDH9A1 | -
(No5) | 2.45821e-05 prot_P49419 [extracellular] + pmet_HMR_6714 [cytosol] => H+ [cytosol] + indoleacetate [cytosol] + NADH [cytosol] | several | - | ALDH7A1 | -
(No1) | pmet_HMR_6715 [cytosol] + 0.000280584 prot_P21964 [extracellular] => methyl-indole-3-acetate [cytosol] + SAH [cytosol] | several | - | COMT | -
(No2) | pmet_HMR_6715 [cytosol] + 0.000280584 prot_Q8WZ04 [extracellular] => methyl-indole-3-acetate [cytosol] + SAH [cytosol] | several | - | LRRC51 | -
(No1) | 9.57854e-05 prot_P14902 [extracellular] + pmet_HMR_6716 [cytosol] => 5-hydroxy-N-formylkynurenine [cytosol] | several | - | IDO1 | -
(No2) | 2.12044e-05 prot_Q6ZQW0 [extracellular] + pmet_HMR_6716 [cytosol] => 5-hydroxy-N-formylkynurenine [cytosol] | several | - | IDO2 | -
(No1) | 5.14403e-05 prot_P27338 [extracellular] + pmet_HMR_6719 [cytosol] => 4,6-dihydroxyquinoline [cytosol] + H2O2 [cytosol] + NH3 [cytosol] | several | - | MAOB | -
(No2) | 5.14403e-05 prot_P21397 [extracellular] + pmet_HMR_6719 [cytosol] => 4,6-dihydroxyquinoline [cytosol] + H2O2 [cytosol] + NH3 [cytosol] | several | - | MAOA | -
(No1) | 8.62664e-07 prot_P17174 [extracellular] + pmet_HMR_6725 [cytosol] => glutamate [cytosol] + phenylpyruvate [cytosol] | several | - | GOT1 | -
(No2) | 6.31313e-07 prot_P00505 [extracellular] + pmet_HMR_6725 [cytosol] => glutamate [cytosol] + phenylpyruvate [cytosol] | several | - | GOT2 | -
(No3) | 3.34672e-06 prot_P17735 [extracellular] + pmet_HMR_6725 [cytosol] => glutamate [cytosol] + phenylpyruvate [cytosol] | several | - | TAT | -
(No1) | 0.000280584 prot_P21964 [extracellular] + pmet_HMR_6730 [cytosol] => 3-O-methyldopa [cytosol] + SAH [cytosol] | several | - | COMT | -
(No2) | 0.000280584 prot_Q8WZ04 [extracellular] + pmet_HMR_6730 [cytosol] => 3-O-methyldopa [cytosol] + SAH [cytosol] | several | - | LRRC51 | -
(No1) | 0.000280584 prot_P21964 [extracellular] + pmet_HMR_6736 [cytosol] => N-methylsalsolinol [cytosol] + SAH [cytosol] | several | - | COMT | -
(No2) | 0.000280584 prot_Q8WZ04 [extracellular] + pmet_HMR_6736 [cytosol] => N-methylsalsolinol [cytosol] + SAH [cytosol] | several | - | LRRC51 | -
(No1) | 5.14403e-05 prot_P27338 [extracellular] + pmet_HMR_6745 [cytosol] => 3,4-dihydroxymandelaldehyde [cytosol] + H2O2 [cytosol] + methylamine [cytosol] | several | - | MAOB | -
(No2) | 5.14403e-05 prot_P21397 [extracellular] + pmet_HMR_6745 [cytosol] => 3,4-dihydroxymandelaldehyde [cytosol] + H2O2 [cytosol] + methylamine [cytosol] | several | - | MAOA | -
(No1) | 0.000280584 prot_P21964 [extracellular] + pmet_HMR_6746 [cytosol] => L-metanephrine [cytosol] + SAH [cytosol] | several | - | COMT | -
(No2) | 0.000280584 prot_Q8WZ04 [extracellular] + pmet_HMR_6746 [cytosol] => L-metanephrine [cytosol] + SAH [cytosol] | several | - | LRRC51 | -
(No1) | 5.14403e-05 prot_P27338 [extracellular] + pmet_HMR_6747 [cytosol] => 3-methoxy-4-hydroxyphenylglycolaldehyde [cytosol] + H2O2 [cytosol] + methylamine [cytosol] | several | - | MAOB | -
(No2) | 5.14403e-05 prot_P21397 [extracellular] + pmet_HMR_6747 [cytosol] => 3-methoxy-4-hydroxyphenylglycolaldehyde [cytosol] + H2O2 [cytosol] + methylamine [cytosol] | several | - | MAOA | -
(No1) | 6.13196e-06 prot_P43353 [extracellular] + pmet_HMR_6748 [cytosol] => H+ [cytosol] + NADH [cytosol] + vanillylmandelate [cytosol] | several | - | ALDH3B1 | -
(No2) | 6.13196e-06 prot_P30838 [extracellular] + pmet_HMR_6748 [cytosol] => H+ [cytosol] + NADH [cytosol] + vanillylmandelate [cytosol] | several | - | ALDH3A1 | -
(No3) | 6.13196e-06 prot_P48448 [extracellular] + pmet_HMR_6748 [cytosol] => H+ [cytosol] + NADH [cytosol] + vanillylmandelate [cytosol] | several | - | ALDH3B2 | -
(No4) | 6.13196e-06 prot_P47895 [extracellular] + pmet_HMR_6748 [cytosol] => H+ [cytosol] + NADH [cytosol] + vanillylmandelate [cytosol] | several | - | ALDH1A3 | -
(No1) | 7.15922e-06 prot_P43353 [extracellular] + pmet_HMR_6749 [cytosol] => H+ [cytosol] + NADPH [cytosol] + vanillylmandelate [cytosol] | several | - | ALDH3B1 | -
(No2) | 7.15922e-06 prot_P30838 [extracellular] + pmet_HMR_6749 [cytosol] => H+ [cytosol] + NADPH [cytosol] + vanillylmandelate [cytosol] | several | - | ALDH3A1 | -
(No3) | 7.15922e-06 prot_P48448 [extracellular] + pmet_HMR_6749 [cytosol] => H+ [cytosol] + NADPH [cytosol] + vanillylmandelate [cytosol] | several | - | ALDH3B2 | -
(No4) | 7.15922e-06 prot_P47895 [extracellular] + pmet_HMR_6749 [cytosol] => H+ [cytosol] + NADPH [cytosol] + vanillylmandelate [cytosol] | several | - | ALDH1A3 | -
(No1) | 0.000280584 prot_P21964 [extracellular] + pmet_HMR_6750 [cytosol] => normetanephrine [cytosol] + SAH [cytosol] | several | - | COMT | -
(No2) | 0.000280584 prot_Q8WZ04 [extracellular] + pmet_HMR_6750 [cytosol] => normetanephrine [cytosol] + SAH [cytosol] | several | - | LRRC51 | -
(No1) | 5.14403e-05 prot_P27338 [extracellular] + pmet_HMR_6751 [cytosol] => 3-methoxy-4-hydroxyphenylglycolaldehyde [cytosol] + H2O2 [cytosol] + NH3 [cytosol] | several | - | MAOB | -
(No2) | 5.14403e-05 prot_P21397 [extracellular] + pmet_HMR_6751 [cytosol] => 3-methoxy-4-hydroxyphenylglycolaldehyde [cytosol] + H2O2 [cytosol] + NH3 [cytosol] | several | - | MAOA | -
(No1) | 5.14403e-05 prot_P27338 [extracellular] + pmet_HMR_6752 [cytosol] => 3,4-dihydroxymandelaldehyde [cytosol] + H2O2 [cytosol] + NH3 [cytosol] | several | - | MAOB | -
(No2) | 5.14403e-05 prot_P21397 [extracellular] + pmet_HMR_6752 [cytosol] => 3,4-dihydroxymandelaldehyde [cytosol] + H2O2 [cytosol] + NH3 [cytosol] | several | - | MAOA | -
(No1) | 6.13196e-06 prot_P43353 [extracellular] + pmet_HMR_6753 [cytosol] => 3,4-dihydroxymandelate [cytosol] + H+ [cytosol] + NADH [cytosol] | several | - | ALDH3B1 | -
(No2) | 6.13196e-06 prot_P30838 [extracellular] + pmet_HMR_6753 [cytosol] => 3,4-dihydroxymandelate [cytosol] + H+ [cytosol] + NADH [cytosol] | several | - | ALDH3A1 | -
(No3) | 6.13196e-06 prot_P48448 [extracellular] + pmet_HMR_6753 [cytosol] => 3,4-dihydroxymandelate [cytosol] + H+ [cytosol] + NADH [cytosol] | several | - | ALDH3B2 | -
(No4) | 6.13196e-06 prot_P47895 [extracellular] + pmet_HMR_6753 [cytosol] => 3,4-dihydroxymandelate [cytosol] + H+ [cytosol] + NADH [cytosol] | several | - | ALDH1A3 | -
(No1) | 7.15922e-06 prot_P43353 [extracellular] + pmet_HMR_6754 [cytosol] => 3,4-dihydroxymandelate [cytosol] + H+ [cytosol] + NADPH [cytosol] | several | - | ALDH3B1 | -
(No2) | 7.15922e-06 prot_P30838 [extracellular] + pmet_HMR_6754 [cytosol] => 3,4-dihydroxymandelate [cytosol] + H+ [cytosol] + NADPH [cytosol] | several | - | ALDH3A1 | -
(No3) | 7.15922e-06 prot_P48448 [extracellular] + pmet_HMR_6754 [cytosol] => 3,4-dihydroxymandelate [cytosol] + H+ [cytosol] + NADPH [cytosol] | several | - | ALDH3B2 | -
(No4) | 7.15922e-06 prot_P47895 [extracellular] + pmet_HMR_6754 [cytosol] => 3,4-dihydroxymandelate [cytosol] + H+ [cytosol] + NADPH [cytosol] | several | - | ALDH1A3 | -
(No1) | 0.000280584 prot_P21964 [extracellular] + pmet_HMR_6755 [cytosol] => SAH [cytosol] + vanillylmandelate [cytosol] | several | - | COMT | -
(No2) | 0.000280584 prot_Q8WZ04 [extracellular] + pmet_HMR_6755 [cytosol] => SAH [cytosol] + vanillylmandelate [cytosol] | several | - | LRRC51 | -
(No1) | 0.00649773 prot_Q8IWW8 [extracellular] + pmet_HMR_6756 [cytosol] => 3,4-dihydroxyphenylethyleneglycol [cytosol] + NAD+ [cytosol] | several | - | ADHFE1 | -
(No2) | 3.12813e-05 prot_P28332 [extracellular] + pmet_HMR_6756 [cytosol] => 3,4-dihydroxyphenylethyleneglycol [cytosol] + NAD+ [cytosol] | several | - | ADH6 | -
(No3) | 3.12813e-05 prot_P07327 [extracellular] + pmet_HMR_6756 [cytosol] => 3,4-dihydroxyphenylethyleneglycol [cytosol] + NAD+ [cytosol] | several | - | ADH1A | -
(No4) | 3.12813e-05 prot_P40394 [extracellular] + pmet_HMR_6756 [cytosol] => 3,4-dihydroxyphenylethyleneglycol [cytosol] + NAD+ [cytosol] | several | - | ADH7 | -
(No5) | 3.12813e-05 prot_P00325 [extracellular] + pmet_HMR_6756 [cytosol] => 3,4-dihydroxyphenylethyleneglycol [cytosol] + NAD+ [cytosol] | several | - | ADH1B | -
(No6) | 5.44662e-07 prot_P11766 [extracellular] + pmet_HMR_6756 [cytosol] => 3,4-dihydroxyphenylethyleneglycol [cytosol] + NAD+ [cytosol] | several | - | ADH5 | -
(No7) | 3.12813e-05 prot_P00326 [extracellular] + pmet_HMR_6756 [cytosol] => 3,4-dihydroxyphenylethyleneglycol [cytosol] + NAD+ [cytosol] | several | - | ADH1C | -
(No1) | 6.94444e-05 prot_P19801 [extracellular] + pmet_HMR_6758 [cytosol] => 3,4-dihydroxyphenylacetaldehyde [cytosol] + H2O2 [cytosol] + NH3 [cytosol] | several | - | AOC1 | -
(No2) | 0.00111557 prot_P27338 [extracellular] + pmet_HMR_6758 [cytosol] => 3,4-dihydroxyphenylacetaldehyde [cytosol] + H2O2 [cytosol] + NH3 [cytosol] | several | - | MAOB | -
(No3) | 0.000514403 prot_Q16853 [extracellular] + pmet_HMR_6758 [cytosol] => 3,4-dihydroxyphenylacetaldehyde [cytosol] + H2O2 [cytosol] + NH3 [cytosol] | several | - | AOC3 | -
(No4) | 0.000514403 prot_O75106 [extracellular] + pmet_HMR_6758 [cytosol] => 3,4-dihydroxyphenylacetaldehyde [cytosol] + H2O2 [cytosol] + NH3 [cytosol] | several | - | AOC2 | -
(No5) | 0.00111557 prot_P21397 [extracellular] + pmet_HMR_6758 [cytosol] => 3,4-dihydroxyphenylacetaldehyde [cytosol] + H2O2 [cytosol] + NH3 [cytosol] | several | - | MAOA | -
(No1) | 6.13196e-06 prot_P43353 [extracellular] + pmet_HMR_6760 [cytosol] => 3,4-dihydroxyphenylacetate [cytosol] + H+ [cytosol] + NADH [cytosol] | several | - | ALDH3B1 | -
(No2) | 6.13196e-06 prot_P30838 [extracellular] + pmet_HMR_6760 [cytosol] => 3,4-dihydroxyphenylacetate [cytosol] + H+ [cytosol] + NADH [cytosol] | several | - | ALDH3A1 | -
(No3) | 6.13196e-06 prot_P48448 [extracellular] + pmet_HMR_6760 [cytosol] => 3,4-dihydroxyphenylacetate [cytosol] + H+ [cytosol] + NADH [cytosol] | several | - | ALDH3B2 | -
(No4) | 6.13196e-06 prot_P47895 [extracellular] + pmet_HMR_6760 [cytosol] => 3,4-dihydroxyphenylacetate [cytosol] + H+ [cytosol] + NADH [cytosol] | several | - | ALDH1A3 | -
(No1) | 7.15922e-06 prot_P43353 [extracellular] + pmet_HMR_6761 [cytosol] => 3,4-dihydroxyphenylacetate [cytosol] + H+ [cytosol] + NADPH [cytosol] | several | - | ALDH3B1 | -
(No2) | 7.15922e-06 prot_P30838 [extracellular] + pmet_HMR_6761 [cytosol] => 3,4-dihydroxyphenylacetate [cytosol] + H+ [cytosol] + NADPH [cytosol] | several | - | ALDH3A1 | -
(No3) | 7.15922e-06 prot_P48448 [extracellular] + pmet_HMR_6761 [cytosol] => 3,4-dihydroxyphenylacetate [cytosol] + H+ [cytosol] + NADPH [cytosol] | several | - | ALDH3B2 | -
(No4) | 7.15922e-06 prot_P47895 [extracellular] + pmet_HMR_6761 [cytosol] => 3,4-dihydroxyphenylacetate [cytosol] + H+ [cytosol] + NADPH [cytosol] | several | - | ALDH1A3 | -
(No1) | 0.000280584 prot_P21964 [extracellular] + pmet_HMR_6762 [cytosol] => homovanillate [cytosol] + SAH [cytosol] | several | - | COMT | -
(No2) | 0.000280584 prot_Q8WZ04 [extracellular] + pmet_HMR_6762 [cytosol] => homovanillate [cytosol] + SAH [cytosol] | several | - | LRRC51 | -
(No1) | 0.00146199 prot_P21964 [extracellular] + pmet_HMR_6763 [cytosol] => 3-methoxytyramine [cytosol] + SAH [cytosol] | several | - | COMT | -
(No2) | 0.00146199 prot_Q8WZ04 [extracellular] + pmet_HMR_6763 [cytosol] => 3-methoxytyramine [cytosol] + SAH [cytosol] | several | - | LRRC51 | -
(No1) | 5.14403e-05 prot_P27338 [extracellular] + pmet_HMR_6764 [cytosol] => 3-methoxy-4-hydroxyphenylacetaldehyde [cytosol] + H2O2 [cytosol] + NH3 [cytosol] | several | - | MAOB | -
(No2) | 5.14403e-05 prot_P21397 [extracellular] + pmet_HMR_6764 [cytosol] => 3-methoxy-4-hydroxyphenylacetaldehyde [cytosol] + H2O2 [cytosol] + NH3 [cytosol] | several | - | MAOA | -
(No1) | 6.13196e-06 prot_P43353 [extracellular] + pmet_HMR_6766 [cytosol] => H+ [cytosol] + homovanillate [cytosol] + NADH [cytosol] | several | - | ALDH3B1 | -
(No2) | 6.13196e-06 prot_P30838 [extracellular] + pmet_HMR_6766 [cytosol] => H+ [cytosol] + homovanillate [cytosol] + NADH [cytosol] | several | - | ALDH3A1 | -
(No3) | 6.13196e-06 prot_P48448 [extracellular] + pmet_HMR_6766 [cytosol] => H+ [cytosol] + homovanillate [cytosol] + NADH [cytosol] | several | - | ALDH3B2 | -
(No4) | 6.13196e-06 prot_P47895 [extracellular] + pmet_HMR_6766 [cytosol] => H+ [cytosol] + homovanillate [cytosol] + NADH [cytosol] | several | - | ALDH1A3 | -
(No1) | 7.15922e-06 prot_P43353 [extracellular] + pmet_HMR_6767 [cytosol] => H+ [cytosol] + homovanillate [cytosol] + NADPH [cytosol] | several | - | ALDH3B1 | -
(No2) | 7.15922e-06 prot_P30838 [extracellular] + pmet_HMR_6767 [cytosol] => H+ [cytosol] + homovanillate [cytosol] + NADPH [cytosol] | several | - | ALDH3A1 | -
(No3) | 7.15922e-06 prot_P48448 [extracellular] + pmet_HMR_6767 [cytosol] => H+ [cytosol] + homovanillate [cytosol] + NADPH [cytosol] | several | - | ALDH3B2 | -
(No4) | 7.15922e-06 prot_P47895 [extracellular] + pmet_HMR_6767 [cytosol] => H+ [cytosol] + homovanillate [cytosol] + NADPH [cytosol] | several | - | ALDH1A3 | -
(No1) | 8.62664e-07 prot_P17174 [extracellular] + pmet_HMR_6768 [cytosol] => 4-hydroxyphenylpyruvate [cytosol] + glutamate [cytosol] | several | - | GOT1 | -
(No2) | 6.31313e-07 prot_P00505 [extracellular] + pmet_HMR_6768 [cytosol] => 4-hydroxyphenylpyruvate [cytosol] + glutamate [cytosol] | several | - | GOT2 | -
(No3) | 3.34672e-06 prot_P17735 [extracellular] + pmet_HMR_6768 [cytosol] => 4-hydroxyphenylpyruvate [cytosol] + glutamate [cytosol] | several | - | TAT | -
(No1) | 0.000280584 prot_P21964 [extracellular] + pmet_HMR_6788 [cytosol] => N-methyltyramine [cytosol] + SAH [cytosol] | several | - | COMT | -
(No2) | 0.000280584 prot_Q8WZ04 [extracellular] + pmet_HMR_6788 [cytosol] => N-methyltyramine [cytosol] + SAH [cytosol] | several | - | LRRC51 | -
(No3) | pmet_HMR_6788 [cytosol] + 7.56888e-05 prot_O95050 [extracellular] => N-methyltyramine [cytosol] + SAH [cytosol] | several | - | INMT | -
(No1) | 6.94444e-05 prot_P19801 [extracellular] + pmet_HMR_6789 [cytosol] => 4-hydroxyphenylacetaldehyde [cytosol] + H2O2 [cytosol] + NH3 [cytosol] | several | - | AOC1 | -
(No2) | 5.24109e-05 prot_P27338 [extracellular] + pmet_HMR_6789 [cytosol] => 4-hydroxyphenylacetaldehyde [cytosol] + H2O2 [cytosol] + NH3 [cytosol] | several | - | MAOB | -
(No3) | 2.52525e-06 prot_Q16853 [extracellular] + pmet_HMR_6789 [cytosol] => 4-hydroxyphenylacetaldehyde [cytosol] + H2O2 [cytosol] + NH3 [cytosol] | several | - | AOC3 | -
(No4) | 2.52525e-06 prot_O75106 [extracellular] + pmet_HMR_6789 [cytosol] => 4-hydroxyphenylacetaldehyde [cytosol] + H2O2 [cytosol] + NH3 [cytosol] | several | - | AOC2 | -
(No5) | 5.24109e-05 prot_P21397 [extracellular] + pmet_HMR_6789 [cytosol] => 4-hydroxyphenylacetaldehyde [cytosol] + H2O2 [cytosol] + NH3 [cytosol] | several | - | MAOA | -
(No1) | 6.13196e-06 prot_P43353 [extracellular] + pmet_HMR_6790 [cytosol] => 4-hydroxyphenylacetate [cytosol] + H+ [cytosol] + NADH [cytosol] | several | - | ALDH3B1 | -
(No2) | 6.13196e-06 prot_P30838 [extracellular] + pmet_HMR_6790 [cytosol] => 4-hydroxyphenylacetate [cytosol] + H+ [cytosol] + NADH [cytosol] | several | - | ALDH3A1 | -
(No3) | 6.13196e-06 prot_P48448 [extracellular] + pmet_HMR_6790 [cytosol] => 4-hydroxyphenylacetate [cytosol] + H+ [cytosol] + NADH [cytosol] | several | - | ALDH3B2 | -
(No4) | 6.13196e-06 prot_P47895 [extracellular] + pmet_HMR_6790 [cytosol] => 4-hydroxyphenylacetate [cytosol] + H+ [cytosol] + NADH [cytosol] | several | - | ALDH1A3 | -
(No1) | 7.15922e-06 prot_P43353 [extracellular] + pmet_HMR_6791 [cytosol] => 4-hydroxyphenylacetate [cytosol] + H+ [cytosol] + NADPH [cytosol] | several | - | ALDH3B1 | -
(No2) | 7.15922e-06 prot_P30838 [extracellular] + pmet_HMR_6791 [cytosol] => 4-hydroxyphenylacetate [cytosol] + H+ [cytosol] + NADPH [cytosol] | several | - | ALDH3A1 | -
(No3) | 7.15922e-06 prot_P48448 [extracellular] + pmet_HMR_6791 [cytosol] => 4-hydroxyphenylacetate [cytosol] + H+ [cytosol] + NADPH [cytosol] | several | - | ALDH3B2 | -
(No4) | 7.15922e-06 prot_P47895 [extracellular] + pmet_HMR_6791 [cytosol] => 4-hydroxyphenylacetate [cytosol] + H+ [cytosol] + NADPH [cytosol] | several | - | ALDH1A3 | -
(No1) | pmet_HMR_6798 [cytosol] + 1.93992e-07 prot_Q6UWM9 [extracellular] => triiodothyronine [cytosol] + UDP-glucuronate [cytosol] | several | - | UGT2A3 | -
(No2) | pmet_HMR_6798 [cytosol] + 1.93992e-07 prot_Q9BY64 [extracellular] => triiodothyronine [cytosol] + UDP-glucuronate [cytosol] | several | - | UGT2B28 | -
(No3) | pmet_HMR_6798 [cytosol] + 1.93992e-07 prot_Q6NUS8 [extracellular] => triiodothyronine [cytosol] + UDP-glucuronate [cytosol] | several | - | UGT3A1 | -
(No4) | pmet_HMR_6798 [cytosol] + 1.93992e-07 prot_Q3SY77 [extracellular] => triiodothyronine [cytosol] + UDP-glucuronate [cytosol] | several | - | UGT3A2 | -
(No5) | pmet_HMR_6798 [cytosol] + 1.93992e-07 prot_P16662 [extracellular] => triiodothyronine [cytosol] + UDP-glucuronate [cytosol] | several | - | UGT2B7 | -
(No6) | pmet_HMR_6798 [cytosol] + 1.93992e-07 prot_P54855 [extracellular] => triiodothyronine [cytosol] + UDP-glucuronate [cytosol] | several | - | UGT2B15 | -
(No7) | pmet_HMR_6798 [cytosol] + 1.93992e-07 prot_O75795 [extracellular] => triiodothyronine [cytosol] + UDP-glucuronate [cytosol] | several | - | UGT2B17 | -
(No8) | pmet_HMR_6798 [cytosol] + 1.93992e-07 prot_O75310 [extracellular] => triiodothyronine [cytosol] + UDP-glucuronate [cytosol] | several | - | UGT2B11 | -
(No1) | 1.93992e-07 prot_Q6UWM9 [extracellular] + pmet_HMR_6800 [cytosol] => thyroxine [cytosol] + UDP-glucuronate [cytosol] | several | - | UGT2A3 | -
(No2) | 1.93992e-07 prot_Q9BY64 [extracellular] + pmet_HMR_6800 [cytosol] => thyroxine [cytosol] + UDP-glucuronate [cytosol] | several | - | UGT2B28 | -
(No3) | 1.93992e-07 prot_Q6NUS8 [extracellular] + pmet_HMR_6800 [cytosol] => thyroxine [cytosol] + UDP-glucuronate [cytosol] | several | - | UGT3A1 | -
(No4) | 1.93992e-07 prot_Q3SY77 [extracellular] + pmet_HMR_6800 [cytosol] => thyroxine [cytosol] + UDP-glucuronate [cytosol] | several | - | UGT3A2 | -
(No5) | 1.93992e-07 prot_P16662 [extracellular] + pmet_HMR_6800 [cytosol] => thyroxine [cytosol] + UDP-glucuronate [cytosol] | several | - | UGT2B7 | -
(No6) | 1.93992e-07 prot_P54855 [extracellular] + pmet_HMR_6800 [cytosol] => thyroxine [cytosol] + UDP-glucuronate [cytosol] | several | - | UGT2B15 | -
(No7) | 1.93992e-07 prot_O75795 [extracellular] + pmet_HMR_6800 [cytosol] => thyroxine [cytosol] + UDP-glucuronate [cytosol] | several | - | UGT2B17 | -
(No8) | 1.93992e-07 prot_O75310 [extracellular] + pmet_HMR_6800 [cytosol] => thyroxine [cytosol] + UDP-glucuronate [cytosol] | several | - | UGT2B11 | -
(No1) | 1.93992e-07 prot_Q6UWM9 [extracellular] + pmet_HMR_6801 [endoplasmic reticulum] => 3,5,3,5-tetraiodo-L-thyronine-beta-D-glucuronoside [endoplasmic reticulum] + UDP [endoplasmic reticulum] | several | - | UGT2A3 | -
(No2) | 1.93992e-07 prot_Q9BY64 [extracellular] + pmet_HMR_6801 [endoplasmic reticulum] => 3,5,3,5-tetraiodo-L-thyronine-beta-D-glucuronoside [endoplasmic reticulum] + UDP [endoplasmic reticulum] | several | - | UGT2B28 | -
(No3) | 1.93992e-07 prot_Q6NUS8 [extracellular] + pmet_HMR_6801 [endoplasmic reticulum] => 3,5,3,5-tetraiodo-L-thyronine-beta-D-glucuronoside [endoplasmic reticulum] + UDP [endoplasmic reticulum] | several | - | UGT3A1 | -
(No4) | 1.93992e-07 prot_Q3SY77 [extracellular] + pmet_HMR_6801 [endoplasmic reticulum] => 3,5,3,5-tetraiodo-L-thyronine-beta-D-glucuronoside [endoplasmic reticulum] + UDP [endoplasmic reticulum] | several | - | UGT3A2 | -
(No5) | 1.93992e-07 prot_P16662 [extracellular] + pmet_HMR_6801 [endoplasmic reticulum] => 3,5,3,5-tetraiodo-L-thyronine-beta-D-glucuronoside [endoplasmic reticulum] + UDP [endoplasmic reticulum] | several | - | UGT2B7 | -
(No6) | 1.93992e-07 prot_P54855 [extracellular] + pmet_HMR_6801 [endoplasmic reticulum] => 3,5,3,5-tetraiodo-L-thyronine-beta-D-glucuronoside [endoplasmic reticulum] + UDP [endoplasmic reticulum] | several | - | UGT2B15 | -
(No7) | 1.93992e-07 prot_O75795 [extracellular] + pmet_HMR_6801 [endoplasmic reticulum] => 3,5,3,5-tetraiodo-L-thyronine-beta-D-glucuronoside [endoplasmic reticulum] + UDP [endoplasmic reticulum] | several | - | UGT2B17 | -
(No8) | 1.93992e-07 prot_O75310 [extracellular] + pmet_HMR_6801 [endoplasmic reticulum] => 3,5,3,5-tetraiodo-L-thyronine-beta-D-glucuronoside [endoplasmic reticulum] + UDP [endoplasmic reticulum] | several | - | UGT2B11 | -
(No1) | 2.90259e-07 prot_P30041 [extracellular] + pmet_HMR_6808 [cytosol] => dopamine-O-quinone [cytosol] + 2 H2O [cytosol] | several | - | PRDX6 | -
(No2) | 4.53145e-05 prot_P11678 [extracellular] + pmet_HMR_6808 [cytosol] => dopamine-O-quinone [cytosol] + 2 H2O [cytosol] | several | - | EPX | -
(No3) | 4.53145e-05 prot_Q92626 [extracellular] + pmet_HMR_6808 [cytosol] => dopamine-O-quinone [cytosol] + 2 H2O [cytosol] | several | - | PXDN | -
(No4) | 4.53145e-05 prot_P22079 [extracellular] + pmet_HMR_6808 [cytosol] => dopamine-O-quinone [cytosol] + 2 H2O [cytosol] | several | - | LPO | -
(No1) | pmet_HMR_6811 [cytosol] + 2.89352e-08 prot_P10620 [extracellular] => dopamine-O-quinone [cytosol] + GSH [cytosol] | several | - | MGST1 | -
(No2) | pmet_HMR_6811 [cytosol] + 2.89352e-08 prot_Q9H4Y5 [extracellular] => dopamine-O-quinone [cytosol] + GSH [cytosol] | several | - | GSTO2 | -
(No3) | pmet_HMR_6811 [cytosol] + 2.89352e-08 prot_P09211 [extracellular] => dopamine-O-quinone [cytosol] + GSH [cytosol] | several | - | GSTP1 | -
(No4) | pmet_HMR_6811 [cytosol] + 2.89352e-08 prot_Q99735 [extracellular] => dopamine-O-quinone [cytosol] + GSH [cytosol] | several | - | MGST2 | -
(No5) | 2.89352e-08 prot_O43708 [extracellular] + pmet_HMR_6811 [cytosol] => dopamine-O-quinone [cytosol] + GSH [cytosol] | several | - | GSTZ1 | -
(No6) | pmet_HMR_6811 [cytosol] + 2.89352e-08 prot_P0CG30 [extracellular] => dopamine-O-quinone [cytosol] + GSH [cytosol] | several | - | GSTT2B | -
(No7) | pmet_HMR_6811 [cytosol] + 2.89352e-08 prot_P09488 [extracellular] => dopamine-O-quinone [cytosol] + GSH [cytosol] | several | - | GSTM1 | -
(No8) | pmet_HMR_6811 [cytosol] + 2.89352e-08 prot_P46439 [extracellular] => dopamine-O-quinone [cytosol] + GSH [cytosol] | several | - | GSTM5 | -
(No9) | pmet_HMR_6811 [cytosol] + 2.89352e-08 prot_P21266 [extracellular] => dopamine-O-quinone [cytosol] + GSH [cytosol] | several | - | GSTM3 | -
(No10) | pmet_HMR_6811 [cytosol] + 2.89352e-08 prot_O14880 [extracellular] => dopamine-O-quinone [cytosol] + GSH [cytosol] | several | - | MGST3 | -
(No11) | pmet_HMR_6811 [cytosol] + 2.89352e-08 prot_P78417 [extracellular] => dopamine-O-quinone [cytosol] + GSH [cytosol] | several | - | GSTO1 | -

Subsystem: Transport